One subsystem of Model Exported from COBRA Toolbox (emilpaulitz/PCM), a genome-scale metabolic model of an organism or community that the file does not name: 13 reactions and 10 genes.

- Glutamine + Chorismate + 28.0623 prot_G00564 + 26.6169 prot_G01204 + 12.1432 prot_G01543 → Pyruvate + Glutamate + H+, proton + Anthranilate in the chloroplast. Chorismate pyruvate-lyase (amino-accepting) (EC 4.1.3.27), encoded by ATAre_1_2G28230 and ATAre_1_5G14430 and ATAre_1_5G55670. GPR curated from Uniprot stating that this enzyme is aheterotetramer, and a phylogenetic tree from an MSA of allgenes from KEGG associated to this reaction to find out whichof the genes not manually curated in Uniprot is an isoform ofwhich manually curated subunit.
- 2 H+, proton + Glyceraldehyde 3-phosphate + Indole + 1095.28 prot_G00789 + 1704.05 prot_G01060 → Indoleglycerol phosphate in the chloroplast. (1S,2R)-1-C-(indol-3-yl)glycerol 3-phosphate D-glyceraldehyde-3-phosphate-lyase (reversible) (EC 4.2.1.20, 4.1.2.8), encoded by ATAre_1_3G49670 and ATAre_1_4G33750.
- Indoleglycerol phosphate + 494.642 prot_G00789 + 769.57 prot_G01060 → 2 H+, proton + Glyceraldehyde 3-phosphate + Indole in the chloroplast. (1S,2R)-1-C-(indol-3-yl)glycerol 3-phosphate D-glyceraldehyde-3-phosphate-lyase (EC 4.2.1.20, 4.1.2.8), encoded by ATAre_1_3G49670 and ATAre_1_4G33750.
- 2 H+, proton + Glyceraldehyde 3-phosphate + Indole + 1095.28 prot_G00789 + 1684.13 prot_G01230 → Indoleglycerol phosphate in the chloroplast. (1S,2R)-1-C-(indol-3-yl)glycerol 3-phosphate D-glyceraldehyde-3-phosphate-lyase (reversible) (EC 4.2.1.20, 4.1.2.8), encoded by ATAre_1_3G49670 and ATAre_1_5G52710.
- Indoleglycerol phosphate + 494.642 prot_G00789 + 760.573 prot_G01230 → 2 H+, proton + Glyceraldehyde 3-phosphate + Indole in the chloroplast. (1S,2R)-1-C-(indol-3-yl)glycerol 3-phosphate D-glyceraldehyde-3-phosphate-lyase (EC 4.2.1.20, 4.1.2.8), encoded by ATAre_1_3G49670 and ATAre_1_5G52710.
- 3 H+, proton + N-(5-Phospho-D-ribosyl)anthranilate + 0.0663312 prot_G00000 → 1-(2-Carboxyphenylamino)-1-deoxy-D-ribulose 5-phosphate in the chloroplast. N-(5-Phospho-beta-D-ribosyl)anthranilate ketol-isomerase (EC 5.3.1.24), encoded by ATAre_1_1G35960.
- 1-(2-Carboxyphenylamino)-1-deoxy-D-ribulose 5-phosphate + 0.448197 prot_standard → H2O, water + Indoleglycerol phosphate + CO2, carbon dioxide in the chloroplast. 1-(2-Carboxyphenylamino)-1-deoxy-D-ribulose-5-phosphate carboxy-lyase(cyclizing) (EC 4.1.1.48), no gene assigned.
- 3 H+, proton + N-(5-Phospho-D-ribosyl)anthranilate + 0.0541496 prot_G01496 → 1-(2-Carboxyphenylamino)-1-deoxy-D-ribulose 5-phosphate in the chloroplast. N-(5-Phospho-beta-D-ribosyl)anthranilate ketol-isomerase (EC 5.3.1.24), encoded by ATAre_1_5G14300.
- Indole + Serine + 1095.28 prot_G00789 + 1704.05 prot_G01060 → H2O, water + L-Tryptophan in the chloroplast. L-serine hydro-lyase (adding indole; L-tryptophan-forming) (EC 4.2.1.20), encoded by ATAre_1_3G49670 and ATAre_1_4G33750.
- Indole + Serine + 1095.28 prot_G00789 + 1684.13 prot_G01230 → H2O, water + L-Tryptophan in the chloroplast. L-serine hydro-lyase (adding indole; L-tryptophan-forming) (EC 4.2.1.20), encoded by ATAre_1_3G49670 and ATAre_1_5G52710.
- Anthranilate + 5-Phosphoribosyl 1-pyrophosphate + 2.42481 prot_G01285 → Diphosphate, Pyrophosphate + N-(5-Phospho-D-ribosyl)anthranilate in the chloroplast. N-(5-Phospho-D-ribosyl)anthranilate:pyrophosphate phosphoribosyl-transferase (reversible) (EC 2.4.2.18), encoded by ATAre_1_5G25480.
- Diphosphate, Pyrophosphate + N-(5-Phospho-D-ribosyl)anthranilate + 2.42481 prot_G01285 → Anthranilate + 5-Phosphoribosyl 1-pyrophosphate in the chloroplast. N-(5-Phospho-D-ribosyl)anthranilate:pyrophosphate phosphoribosyl-transferase (EC 2.4.2.18), encoded by ATAre_1_5G25480.
- Glutamine + Chorismate + 31.5484 prot_A0A1I9LMN9 + 28.0623 prot_G00564 + 12.1432 prot_G01543 → Pyruvate + Glutamate + H+, proton + Anthranilate in the chloroplast. Chorismate pyruvate-lyase (amino-accepting) (EC 4.1.3.27), encoded by ATAre_1_2G28230 and ATAre_1_5G55670 and At3g55870. GPR curated from Uniprot stating that this enzyme is aheterotetramer, and a phylogenetic tree from an MSA of allgenes from KEGG associated to this reaction to find out whichof the genes not manually curated in Uniprot is an isoform ofwhich manually curated subunit.

Genes: ATAre_1_3G49670, ATAre_1_4G33750, ATAre_1_5G52710, ATAre_1_2G28230, ATAre_1_5G14430, ATAre_1_5G55670, At3g55870, ATAre_1_5G25480, ATAre_1_1G35960, ATAre_1_5G14300

Subsystem: MetaCyc:L-tryptophan biosynthesis